Citrate cycle (TCA cycle) in Bacteroides fragilis (strain 638R)
Subsystem of Path2Models BMID000000141545, a genome-scale metabolic model of Bacteroides fragilis (strain 638R). It holds 26 reactions and 38 genes.
The model assigns no subsystems; reactions are grouped by the KEGG pathway of their KEGG reaction, so a group may be only a fragment of its pathway. Arrows are two-way because the pipeline did not curate directions.

reaction | equation | compartment | EC | gene rule | PMID
oxalosuccinate carboxy-lyase (2-oxoglutarate-forming) | H(+) + oxalatosuccinate(3-) <-> CO(2) + 2-oxoglutarate | intracellular | 1.1.1.41, 1.1.1.42, 4.1.1.- | BF638R_3568 or MetaCyc_GHND_3458_MONOMER | -
2-oxoglutarate:ferredoxin oxidoreductase (decarboxylating) | 2 H(+) + CO(2) + 2 reduced ferredoxin + succinyl-CoA(5-) <-> CoA + 2 oxidized ferredoxin + 2-oxoglutarate | intracellular | 1.2.7.3 | BF638R_1655 or BF638R_1656 or BF638R_1658 or BF638R_1659 or BF638R_4321 or BF638R_4322 or BF638R_0023 or BF638R_1634 or BF638R_1636 | -
Isocitrate:NAD+ oxidoreductase (decarboxylating) | NAD(+) + isocitrate(3-) <-> NADH(2-) + CO(2) + 2-oxoglutarate | intracellular | 1.1.1.286, 1.1.1.41 | BF638R_3568 | -
R00621 | 2 H(+) + 2-oxoglutarate + Thiamine diphosphate <-> CO(2) + 3-Carboxy-1-hydroxypropyl-ThPP | intracellular | 1.2.4.2 | BF638R_0023 or BF638R_1634 or BF638R_1636 or BF638R_1655 or BF638R_1656 or BF638R_1658 or BF638R_1659 or BF638R_4321 or BF638R_4322 | -
R03316 | [Dihydrolipoyllysine-residue succinyltransferase] S-succinyldihydrolipoyllysine + Thiamine diphosphate <-> 3-Carboxy-1-hydroxypropyl-ThPP + Enzyme N6-(lipoyl)lysine | intracellular | 1.2.4.2 | BF638R_0023 or BF638R_1634 or BF638R_1636 or BF638R_1655 or BF638R_1656 or BF638R_1658 or BF638R_1659 or BF638R_4321 or BF638R_4322 | -
enzyme N6-(dihydrolipoyl)lysine:NAD+ oxidoreductase | H(+) + NADH(2-) + Enzyme N6-(lipoyl)lysine <-> dihydrolipoylprotein + NAD(+) | intracellular | 1.8.1.4 | BF638R_0023 or BF638R_1634 or BF638R_1636 or BF638R_1655 or BF638R_1656 or BF638R_1658 or BF638R_1659 or BF638R_4321 or BF638R_4322 or BF638R_1637 | -
succinyl-CoA:enzyme N6-(dihydrolipoyl)lysine S-succinyltransferase | dihydrolipoylprotein + succinyl-CoA(5-) <-> CoA + [Dihydrolipoyllysine-residue succinyltransferase] S-succinyldihydrolipoyllysine | intracellular | 2.3.1.61 | BF638R_1636 or BF638R_0023 or BF638R_1634 or BF638R_1655 or BF638R_1656 or BF638R_1658 or BF638R_1659 or BF638R_4321 or BF638R_4322 | -
acetyl-CoA:enzyme N6-(dihydrolipoyl)lysine S-acetyltransferase | dihydrolipoylprotein + acetyl-CoA(4-) <-> CoA + [Dihydrolipoyllysine-residue acetyltransferase] S-acetyldihydrolipoyllysine | intracellular | 2.3.1.12 | BF638R_0023 or BF638R_1634 | -
R03270 | H(+) + [Dihydrolipoyllysine-residue acetyltransferase] S-acetyldihydrolipoyllysine + Thiamine diphosphate <-> 2-Hydroxyethyl-ThPP + Enzyme N6-(lipoyl)lysine | intracellular | 1.2.4.1 | BF638R_0023 or BF638R_1634 | -
pyruvate:thiamin diphosphate acetaldehydetransferase (decarboxylating) | H(+) + H(+) + pyruvate + Thiamine diphosphate <-> CO(2) + 2-Hydroxyethyl-ThPP | intracellular | 1.2.4.1, 2.2.1.6, 4.1.1.1 | BF638R_2594 or BF638R_3576 or BF638R_3577 or BF638R_0023 or BF638R_1634 or MetaCyc_GHND_3147_MONOMER | -
ATP:oxaloacetate carboxy-lyase (transphosphorylating;phosphoenolpyruvate-forming) | CO(2) + ADP + phosphoenolpyruvate <-> ATP + oxaloacetate | intracellular | 4.1.1.49 | BF638R_4326 or MetaCyc_GHND_4206_MONOMER | -
acetyl-CoA:oxaloacetate C-acetyltransferase (thioester-hydrolysing) | H2O + acetyl-CoA(4-) + oxaloacetate <-> H(+) + CoA + citrate | intracellular | 2.3.3.1, 2.3.3.3, 4.1.3.7 | BF638R_3567 or MetaCyc_GHND_3457_MONOMER | -
citrate hydro-lyase (cis-aconitate-forming) | H2O + cis-aconitate(3-) <-> citrate | intracellular | 4.2.1.3, 4.2.1.4 | BF638R_3569 or MetaCyc_GHND_3459_MONOMER | -
acetyl-CoA:oxaloacetate C-acetyltransferase [(pro-S)-carboxymethyl-forming, ADP-phosphorylating] | CoA + citrate + ATP <-> acetyl-CoA(4-) + oxaloacetate + ADP + phosphate | intracellular | 2.3.3.8, 4.1.3.6 | BF638R_3567 | -
pyruvate:ferredoxin 2-oxidoreductase (CoA-acetylating) | H(+) + CO(2) + reduced ferredoxin + acetyl-CoA(4-) <-> CoA + oxidized ferredoxin + pyruvate | intracellular | 1.2.7.-, 1.2.7.1 | BF638R_0023 or BF638R_1339 or BF638R_1634 or BF638R_4263 or BF638R_3194 | -
Pyruvate:carbon-dioxide ligase (ADP-forming) | pyruvate + ATP + bicarbonate <-> H(+) + oxaloacetate + ADP + phosphate | intracellular | 6.4.1.1 | BF638R_2828 or BF638R_1123 or BF638R_2827 or BF638R_3155 or MetaCyc_GHND_2744_MONOMER | -
(S)-malate:NAD+ oxidoreductase | H(+) + NADH(2-) + oxaloacetate <-> NAD(+) + (S)-malate | intracellular | 1.1.1.299, 1.1.1.37, 1.1.1.38 | BF638R_0537 or BF638R_3828 | -
(S)-malate hydro-lyase (fumarate-forming) | H2O + fumarate(2-) <-> (S)-malate | intracellular | 4.2.1.2 | BF638R_0646 | -
GTP:oxaloacetate carboxy-lyase (adding GTP;phosphoenolpyruvate-forming) | H(+) + oxaloacetate + GTP <-> CO(2) + GDP(2-) + phosphoenolpyruvate | intracellular | 4.1.1.32 | BF638R_4326 or MetaCyc_GHND_4206_MONOMER | -
ITP:oxaloacetate carboxy-lyase (adding ITP; phosphoenolpyruvate-forming) | H(+) + CO(2) + phosphoenolpyruvate + IDP <-> ITP(3-) + oxaloacetate | intracellular | 4.1.1.32, 4.1.1.49 | BF638R_4326 | -
Succinate:CoA ligase (IDP-forming) | H(+) + phosphate + IDP + succinyl-CoA(5-) <-> CoA + succinate(2-) + ITP(3-) | intracellular | 6.2.1.4 | BF638R_2360 or BF638R_2361 | -
Succinate:CoA ligase (ADP-forming) | ADP + phosphate + succinyl-CoA(5-) <-> CoA + succinate(2-) + ATP | intracellular | 6.2.1.4, 6.2.1.5 | BF638R_2360 or BF638R_2361 | -
Succinate:CoA ligase (GDP-forming) | H(+) + CoA + succinate(2-) + GTP <-> GDP(2-) + phosphate + succinyl-CoA(5-) | intracellular | 6.2.1.4 | BF638R_2360 or BF638R_2361 | -
Succinate:ubiquinone oxidoreductase | succinate(2-) + Ubiquinone <-> Ubiquinol + fumarate(2-) | intracellular | 1.3.5.1 | BF638R_4499 or BF638R_4500 or BF638R_4501 | -
Isocitrate:NADP+ oxidoreductase | H(+) + oxalatosuccinate(3-) + NADPH <-> NADP(+) + isocitrate(3-) | intracellular | 1.1.1.42 | BF638R_3568 | -
isocitrate hydro-lyase (cis-aconitate-forming) | H2O + cis-aconitate(3-) <-> isocitrate(3-) | intracellular | 4.2.1.3 | BF638R_3569 | -

Genes: BF638R_0023, BF638R_1634, BF638R_1636, BF638R_1655, BF638R_1656, BF638R_1658, BF638R_1659, BF638R_4321, BF638R_4322, BF638R_1637, BF638R_4326, MetaCyc_GHND_4206_MONOMER, BF638R_2360, BF638R_2361, BF638R_3568, MetaCyc_GHND_3458_MONOMER, BF638R_0646, BF638R_3569, MetaCyc_GHND_3459_MONOMER, BF638R_3567, MetaCyc_GHND_3457_MONOMER, BF638R_0537, BF638R_3828, BF638R_2828, BF638R_1123, BF638R_2827, BF638R_3155, MetaCyc_GHND_2744_MONOMER, BF638R_2594, BF638R_3576, BF638R_3577, MetaCyc_GHND_3147_MONOMER, BF638R_1339, BF638R_4263, BF638R_3194, BF638R_4499, BF638R_4500, BF638R_4501